One subsystem of AGORA2 Escherichia coli KTE61, a genome-scale metabolic model of Escherichia coli KTE61, version 2.01: 20 reactions and 22 genes.

1. Lysine biosynthesis AAA pathway 2/AcetylCoA to Lysine
   N2-Acetyl-L-aminoadipyl-delta-phosphate + Nicotinamide adenine dinucleotide phosphate - reduced → N2-Acetyl-L-aminoadipate semialdehyde + Nicotinamide adenine dinucleotide phosphate + hydrogenphosphate  (cytosol)
   Genes: A1SU_RS04565 or WP_000799956.1

2. N2-(D-1-carboxylethyl)-L-lysine:NADP+ oxidoreductase (L-lysine-forming)
   Water + Lysopine + Nicotinamide adenine dinucleotide phosphate ⇌ proton + L-lysine + Nicotinamide adenine dinucleotide phosphate - reduced + Pyruvate  (cytosol)
   Genes: WP_001295331.1 or A1SU_RS20300

3. Lysine 2,3-aminomutase (EC 5.4.3.2)
   L-lysine ⇌ (3S)-3,6-Diaminohexanoate  (cytosol)
   Genes: A1SU_RS00710

4. lysine decarboxylase, EC 4.1.1.18
   proton + L-lysine → 1,5-Diaminopentane + Carbon dioxide  (cytosol)
   Genes: (WP_000978651.1 or WP_001300904.1) or A1SU_RS00785 or A1SU_RS21340

5. Cadaverine aminotranferase
   1,5-Diaminopentane + 2-Oxoglutarate → L-glutamate + Water + proton + Piperideine  (cytosol)

6. 5-aminopentanoate:2-oxoglutarate aminotransferase, EC 2.6.1.48
   5-Aminopentanoate + 2-Oxoglutarate ⇌ L-glutamate + 5-Oxopentanoate  (cytosol)

7. succinyldiaminopimelate transaminase, EC 2.6.1.17
   2-Oxoglutarate + N-Succinyl-LL-2,6-diaminoheptanedioate ⇌ L-glutamate + N-Succinyl-2-L-amino-6-oxoheptanedioate  (cytosol)
   Genes: 1182668.3.3762_8.peg

8. glutarate-semialdehyde:NAD+ oxidoreductase, EC 1.2.1.20
   Water + Nicotinamide adenine dinucleotide + 5-Oxopentanoate ⇌ Glutarate + 2 proton + Nicotinamide adenine dinucleotide - reduced  (cytosol)

9. glutaryl-CoA synthetase, EC 6.2.1.6
   ATP + Coenzyme A + Glutarate → ADP + glutaryl-CoA(5-) + hydrogenphosphate  (cytosol)

10. Piperideine dehydrogenase, EC 1.5.1
   2 Water + Nicotinamide adenine dinucleotide + Piperideine → 5-Aminopentanoate + proton + Nicotinamide adenine dinucleotide - reduced  (cytosol)

11. Lysine racemase
   L-lysine ⇌ D-lysine  (cytosol)
   Genes: A1SU_RS02545 or A1SU_RS10305

12. 4-hydroxy-tetrahydrodipicolinate synthase
   L-Aspartate 4-semialdehyde + Pyruvate ⇌ 4-hydroxy-tetrahydrodipicolinate + Water + proton  (cytosol)
   Genes: 1182668.3.2743.peg

13. 4-hydroxy-tetrahydrodipicolinate reductase
   4-hydroxy-tetrahydrodipicolinate + proton + Nicotinamide adenine dinucleotide - reduced ⇌ Water + Nicotinamide adenine dinucleotide + 2,3,4,5-Tetrahydrodipicolinate  (cytosol)
   Genes: 1182668.3.148.peg

14. tetrahydrodipicolinate succinylase, EC 2.3.1.117
   Water + Succinyl-CoA + 2,3,4,5-Tetrahydrodipicolinate → Coenzyme A + N-Succinyl-2-L-amino-6-oxoheptanedioate  (cytosol)
   Genes: 1182668.3.288.peg

15. N-acetyl-L,L-diaminopimelate deacetylase, EC 3.5.1.47
   Water + N6-Acetyl-LL-2,6-diaminoheptanedioate ⇌ LL-2,6-Diaminoheptanedioate + Acetate  (cytosol)
   Genes: 1182668.3.4228_17.peg

16. diaminopimelate epimerase, EC 5.1.1.7
   LL-2,6-Diaminoheptanedioate ⇌ meso-2,6-Diaminoheptanedioate  (cytosol)
   Genes: WP_001160654.1 or A1SU_RS02715

17. diaminopimelate decarboxylase, EC 4.1.1.20
   meso-2,6-Diaminoheptanedioate + proton → Carbon dioxide + L-lysine  (cytosol)
   Genes: 1182668.3.2390_21.peg or 1182668.3.3320_21.peg

18. HMR 6975, EC 2.1.1.43
   S-Adenosyl-L-methionine + Peptidyl-L-lysine → Protein N6-Methyl-L-Lysine + S-Adenosyl-L-homocysteine  (cytosol)
   Genes: A1SU_RS11080

19. S-Adenosyl-L-Methionine:Cytochrome-C-L-Lysine N6-Methyltransferase, EC 2.1.1.43
   Protein N6-Methyl-L-Lysine + S-Adenosyl-L-methionine → Protein N6,N6-dimethyl-L-lysine + S-Adenosyl-L-homocysteine  (cytosol)
   Genes: A1SU_RS11080

20. succinyl-diaminopimelate desuccinylase, EC 3.5.1.18
   Water + N-Succinyl-LL-2,6-diaminoheptanedioate → LL-2,6-Diaminoheptanedioate + Succinate  (cytosol)
   Genes: 1182668.3.2736.peg

Subsystem: Lysine metabolism